Organism: Mus musculus
Category: Metabolic
Propagated by homology from PW043468

## Description
A triglyceride (TG, triacylglycerol, TAG, or triacylglyceride) is an ester derived from glycerol and three fatty acids. Triglycerides are the main constituents of body fat in humans and other animals, as well as vegetable fat. They are also present in the blood to enable the bidirectional transference of adipose fat and blood glucose from the liver, and are a major component of human skin oils. (Wikipedia) De novo biosynthesis of triglycerides is also known as the phosphatidic acid pathway, and it is mainly associated with the liver and adipose tissue. All membrane-localized enzymes are coloured dark green in the image. First, dihydroxyacetone phosphate (or glycerone phosphate) from glycolysis is used by the cytosolic enzyme glycerol-3-phosphate dehydrogenase [NAD(+)] to synthesize sn-glycerol 3-phosphate. Second, the mitochondrial outer membrane enzyme glycerol-3-phosphate acyltransferase esterifies an acyl-group to the sn-1 position of sn-glycerol 3-phosphate to form 1-acyl-sn-glycerol 3-phosphate (lysophosphatidic acid or LPA). The next three steps are localized to the endoplasmic reticulum membrane. The enzyme 1-acyl-sn-glycerol-3-phosphate acyltransferase converts LPA into phosphatidic acid (1,2-diacyl-sn-glycerol 3-phosphate) by esterifying an acyl-group to the sn-2 position of the glycerol backbone. Next, magnesium-dependent phosphatidate phosphatase catalyzes the conversion of phosphatidic acid into diacylglycerol. Last, the enzyme diacylglycerol O-acyltransferase synthesizes triacylglycerol from diacylglycerol and a fatty acyl-CoA.

## Reactions among these elements
1. Dihydroxyacetone phosphate + NADH => Glycerol 3-phosphate + NAD; catalysed by Glycerol-3-phosphate dehydrogenase [NAD(+)], cytoplasmic (Gpd1)
2. Isotetracosanoyl-CoA + Glycerol 3-phosphate => Coenzyme A + LysoPA(i-24:0/0:0); catalysed by Glycerol-3-phosphate acyltransferase (Gpam)
3. LysoPA(i-24:0/0:0) + Tetradecanoyl-CoA  => Coenzyme A + PA(i-24:0/14:0); catalysed by 1-Acyl-sn-glycerol-3-phosphate acyltransferase (Agpat2)
4. PA(i-24:0/14:0) + Water => DG(i-24:0/14:0/0:0) + Phosphate; catalysed by Phosphatidate phosphatase (Lpin1)
5. DG(i-24:0/14:0/0:0) + Isoheneicosanoyl-CoA => TG(i-24:0/14:0/i-21:0) + Coenzyme A; catalysed by Diacylglycerol O-acyltransferase

## Proteins
Glycerol-3-phosphate dehydrogenase [NAD(+)], cytoplasmic (Gpd1, P13707)

## Metabolites
Coenzyme A; DG(i-24:0/14:0/0:0); Dihydroxyacetone phosphate; Glycerol 3-phosphate; Hydrogen Ion; Isoheneicosanoyl-CoA; Isotetracosanoyl-CoA; LysoPA(i-24:0/0:0); NAD; NADH; PA(i-24:0/14:0); Phosphate; Tetradecanoyl-CoA ; TG(i-24:0/14:0/i-21:0); Water

Pathway: De Novo Triacylglycerol Biosynthesis TG(i-24:0/14:0/i-21:0) (PW151163)